1305849.3 (emmamglass/PATHGENN), a genome-scale metabolic model of Enterococcus faecium Aus0085: subsystems with one or two reactions
The model file names no subsystems; reactions are grouped by the subsystem or pathway that their identifiers have in BiGG, VMH, KEGG or MetaCyc, so a group may be only a fragment of its pathway.
Identifiers like efc:EFAU004_01583 are KEGG genes, often of other species, which seem to stand in for this genome's matching genes.

lactose degradation II
1. 3-Ketolactose Hydrolase, EC 3.2.1.23
   3-Ketolactose + H2O ⇌ beta-D-Glucose + 3-Keto-beta-D-galactose  (cytosol)
   Genes: efc:EFAU004_01583 or pmw:B2K_29645 or efau:EFAU085_01667 or fmg:HYN48_03960

citrate lyase activation
1. Atp:3'-Dephospho-Coa 5-Triphosphoribosyltransferase, EC 2.4.2.52, 2.7.8.25
   Dephospho-CoA + ATP ⇌ 2'-(5''-triphosphoribosyl)-3'-dephospho-CoA + Adenine  (cytosol)
   Genes: lff:LBFF_1724 or efc:EFAU004_00351 or auh:AWM75_07060 or lru:HMPREF0538_20647 or efau:EFAU085_p1074

Biosynthesis of ansamycins
1. 1-deoxy-1-imino-D-erythrose 4-phosphate synthase, EC 2.2.1.1
   ribose-5-phosphate + Aminofructose 6-phosphate ⇌ Iminoerythrose 4-phosphate + Sedoheptulose7-phosphate  (cytosol)
   Genes: apv:Apar_0129 or efc:EFAU004_01009

Styrene degradation
1. Acrylamidase, EC 3.5.1.4
   Acrylamide + H2O → Acrylate + NH3  (cytosol)
   Genes: efc:EFAU004_00894 or vei:Veis_0353 or lagg:B0E33_10030
2. rxn03704, EC 1.13.11.2
   3-Vinylcatechol + O2 → 2-Hydroxy-6-oxoocta-2,4,7-trienoate + H+  (cytosol)
   Genes: efc:EFAU004_02325

Carbon fixation pathways in prokaryotes
1. Propanoyl-Coa:Nadp+ 2-Oxidoreductase, Nucleus, EC 1.3.1.-, 1.3.1.84
   Propionyl-CoA + NADP ⇌ Acrylyl-CoA + NADPH + H+  (cytosol)
   Genes: efc:EFAU004_00670
2. Nadh-Dependent Fumarate Reductase, EC 1.3.1.6
   NAD + Succinate ⇌ NADH + H+ + Fumarate  (cytosol)
   Genes: trd:THERU_02775

vancomycin resistance I
1. D-Alanine:(R)-Lactate Ligase (Adp-Forming), EC 6.1.2.1
   ATP + D-Alanine + D-Lactate ⇌ (2R)-2-(D-Alanyloxy)propanoic acid + ADP + Phosphate  (cytosol)
   Genes: efau:EFAU085_00735

glycerol degradation V
1. Phosphoenolpyruvate:glycerone phosphotransferase, EC 2.7.1.121
   Glycerone + Phosphoenolpyruvate → Pyruvate + Glycerone-phosphate  (cytosol)
   Genes: rle:RL1751 or efc:EFAU004_00394 or efu:HMPREF0351_10402 or efc:EFAU004_00393 or cai:Caci_1098 or tpro:Ga0080559_TMP3676

pyruvate fermentation to acetate and lactate I
1. Pyruvate Dehydrogenase, EC 1.2.1.-, 1.2.1.M10, 1.2.4.1
   NAD + CoA + Pyruvate ⇌ NADH + CO2 + Acetyl-CoA  (cytosol)
   Genes: efc:EFAU004_01094 or efc:EFAU004_01092 or efc:EFAU004_01091 or efc:EFAU004_01093

superpathway of seleno-compound metabolism
1. O3-Acetyl-L-serine acetate-lyase (adding hydrogen sulfide), EC 2.5.1.47
   O-Acetyl-L-serine + Selenide ⇌ Selenocysteine + Acetate  (cytosol)
   Genes: efc:EFAU004_00464 or efau:EFAU085_01339

Biosynthesis of unsaturated fatty acids
1. rxn07573, EC 1.1.1.-
   3-Oxostearoyl-CoA + NADPH + H+ ⇌ 3-Hydroxystearoyl-CoA + NADP  (cytosol)
   Genes: efc:EFAU004_00167 or mpli:E1742_00135 or ppla:BBI15_04045 or efc:EFAU004_01321

enterobacterial common antigen biosynthesis
1. Udp-N-Acetyl-D-Glucosamine:Undecaprenyl-Phosphate N-Acetyl-D-Glucosamine Phosphotransferase, EC 2.7.8.33
   UDP-N-acetylglucosamine + Undecaprenylphosphate ⇌ Undecaprenyl diphospho N-acetyl-glucosamine + UMP  (cytosol)
   Genes: efc:EFAU004_01398 or dti:Desti_2538

Butirosin and neomycin biosynthesis
1. R08911, EC 5.1.3.-
   Butirosin B ⇌ Butirosin A  (cytosol)
   Genes: ag:BAE07069
2. FMNH2:NAD+ oxidoreductase, EC 1.5.1.-, 1.5.1.29, 1.5.1.39
   NAD + FMNH2 ⇌ NADH + FMN + H+  (cytosol)
   Genes: lde:LDBND_1905

Aminoacyl-tRNA biosynthesis
1. Glu-Trna(Gln):L-Glutamine Amido-Ligase(Adp-Forming), EC 6.3.5.7
   Glu-tRNA(Gln) + H2O + ATP + L-Glutamine ⇌ Gln-tRNA(Gln) + ADP + Phosphate + L-Glutamate + H+  (cytosol)
   Genes: mru:mru_1426 or efc:EFAU004_01654 or efc:EFAU004_01653 or efc:EFAU004_01652
2. Asp-tRNA(Asn):L-glutamine amido-ligase (ADP-forming), EC 6.3.5.6
   Asn-tRNA(Asn) + ADP + Phosphate + L-Glutamate + 2 H+ ⇌ Asp-tRNA(Asn) + H2O + ATP + L-Glutamine  (cytosol)
   Genes: efc:EFAU004_01654 or efc:EFAU004_01653 or efc:EFAU004_01652

Ether lipid metabolism
1. R07385, EC 3.1.4.4
   Plasmenylethanolamine + H2O ⇌ Aminoethanol + 2-Acyl-1-(1-alkenyl)-sn-glycero-3-phosphate + H+  (cytosol)
   Genes: hsz:ACP92_12375

Phosphonate and phosphinate metabolism
1. (2-Aminoethyl)phosphonate:pyruvate aminotransferase, EC 2.6.1.37
   Ciliatine + Pyruvate ⇌ L-Alanine + Phosphonoacetaldehyde  (cytosol)
   Genes: efu:HMPREF0351_11688
2. 2-Phosphonoacetaldehyde phosphonohydrolase, EC 3.11.1.1
   Phosphonoacetaldehyde + H2O → Phosphate + H+ + Acetaldehyde  (cytosol)
   Genes: efm:M7W_1184 or efc:EFAU004_01732

Naphthalene degradation
1. Alcohol:Nad+ Oxidoreductase, EC 1.1.1.1
   (2-Naphthyl)methanol + NAD ⇌ 2-Naphthaldehyde + NADH + H+  (cytosol)
   Genes: reh:H16_B1699 or efc:EFAU004_00239 or bal:BACI_c34570 or efc:EFAU004_00331 or lros:LROSL1_0248
2. 1-Hydroxymethylnaphthalene:Nad+ Oxidoreductase, EC 1.1.1.1
   1-Naphthalenemethanol + NAD ⇌ 1-Naphthaldehyde + NADH + H+  (cytosol)
   Genes: reh:H16_B1699 or efc:EFAU004_00239 or bal:BACI_c34570 or efc:EFAU004_00331 or lros:LROSL1_0248

Fatty Acid Degradation
1. primary_alcohol:NAD+ oxidoreductase, EC 1.1.1.1, 1.1.1.71
   1-Alcohol + NAD ⇌ NADH + H+ + RCHO  (cytosol)
   Genes: reh:H16_B1699 or efc:EFAU004_00239 or bal:BACI_c34570 or efc:EFAU004_00331 or lros:LROSL1_0248
2. Probable Enoyl-Coa Hydratase/Isomerase, EC 4.2.1.-, 4.2.1.17, 4.2.1.55
   H2O + Crotonyl-CoA ⇌ (S)-3-Hydroxybutyryl-CoA  (cytosol)
   Genes: dex:HWD60_13890

Retinol metabolism
1. Retinol Dehydrogenase, EC 1.1.1.1, 1.1.1.105
   Retinol + NAD ⇌ Retinal + NADH + H+  (cytosol)
   Genes: reh:H16_B1699 or bal:BACI_c34570 or efc:EFAU004_00331 or lros:LROSL1_0248

Lipoic acid metabolism
1. ATP:lipoate adenylyltransferase, EC 2.7.7.63
   (R)-Lipoic acid + ATP → PPi + Lipoyl-AMP  (cytosol)
   Genes: efc:EFAU004_00732 or pbor:BSF38_04413
2. rxn07585, EC 2.7.7.63
   Lipoyl-AMP + Apoprotein ⇌ Protein N6-(lipoyl)lysine + AMP + 2 H+  (cytosol)
   Genes: efc:EFAU004_00732 or pbor:BSF38_04413

Citrate cycle (TCA cycle)
1. Complex_II, EC 1.3.5.1
   Q + Succinate ⇌ Fumarate + QH2  (cytosol)
   Genes: efc:EFAU004_00664 or tau:Tola_2554 or vte:BHY08_06880
2. Pyruvic Carboxylase, EC 6.4.1.1
   ATP + Pyruvate + H2CO3 → ADP + Phosphate + Oxaloacetate + H+  (cytosol)
   Genes: efc:EFAU004_01084

Arachidonic acid metabolism
1. Glutathione: 15-HPETE oxidoreductase, EC 1.11.1.9
   15(S)-HPETE + 2 GSH → Oxidized glutathione + 15(S)-HETE + H2O  (cytosol)
   Genes: efc:EFAU004_00461
2. Glutathione: 5-HPETE oxidoreductase, EC 1.11.1.9
   5(S)-HPETE + 2 GSH → 5-HETE + H2O + Oxidized glutathione  (cytosol)
   Genes: efc:EFAU004_00461

molybdenum cofactor biosynthesis
1. Adenylyl-Molybdopterin:Molybdate Molybdate Transferase (Amp-Forming), EC 2.10.1.1
   Molybdate + 5'-O-{[({[(5aR,8R,9aR)-2-amino-4-oxo-6-sulfanyl-7-sulfido-3,5,5a,8,9a,10-hexahydro-4H-pyrano[3,2-g]pteridin-8-yl]methoxy}phosphinato)oxy]phosphinato}adenosine + H+ ⇌ Mo-molybdopterin + H2O + AMP  (cytosol)
   Genes: aai:AARI_04680 or lxl:KDY119_02433 or iva:Isova_2221

nylon-6 oligomer degradation
1. N-(6-Aminohexanoyl)-6-aminohexanoate amidohydrolase, EC 3.5.1.46
   N-(6-Aminohexanoyl)-6-aminohexanoate + H2O ⇌ 2 Epsilcapramine  (cytosol)
   Genes: arr:ARUE_c40930

cyanate degradation
1. Carbonic acid hydro-lyase, EC 4.2.1.1
   H+ + H2CO3 ⇌ H2O + CO2  (cytosol)
   Genes: ase:ACPL_6843 or sur:STAUR_2177 or efc:EFAU004_00960

dTDP-3-acetamido-alpha-D-fucose biosynthesis
1. acetyl-CoA:dTDP-3-amino-3,6-dideoxy-alpha-D-galactopyranose 3-N-acetyltransferase, EC 2.3.1.197
   dTDP-3-amino-3,6-dideoxy-alpha-D-galactopyranose + Acetyl-CoA → dTDP-3-N-acetyl-alpha-D-fucosamine + CoA + H+  (cytosol)
   Genes: ag:AAS55721

Butanoate metabolism
1. butanal dehydrogenase, EC 1.2.1.10, 1.2.1.57, 1.2.1.87
   Butanal + NAD + CoA ⇌ Butyryl-CoA + NADH + H+  (cytosol)
   Genes: efc:EFAU004_00239
2. (S)-2-Hydroxy-2-Methyl-3-Oxobutanoate Carboxy-Lyase, EC 4.1.1.5
   (2S)-2-hydroxy-2-methyl-3-oxobutanoate + H+ → (-)-acetoin + CO2  (cytosol)
   Genes: efc:EFAU004_01801

trehalose degradation I (low osmolarity)
1. R06113, EC 3.2.1.122, 3.2.1.93
   H2O + Trehalose 6-phosphate ⇌ beta-D-Glucose + beta-D-Glucose 6-phosphate  (cytosol)
   Genes: efu:HMPREF0351_11012 or efc:EFAU004_00447 or elp:P12B_c3817

Flavone and flavonol biosynthesis
1. beta-D-glucuronoside glucuronosohydrolase, EC 3.2.1.31
   Luteolin 7-O-[beta-D-glucuronosyl-(1->2)-beta-D-glucuronide]-4'-O-beta-D- glucuronide + H2O ⇌ Luteolin 7-O-beta-D-diglucuronide + beta-D-Glucuronic acid  (cytosol)
   Genes: cpe:CPE0147

N-Glycan biosynthesis
1. GDPmannose:dolichyl-phosphate O-beta-D-mannosyltransferase, EC 2.4.1.83
   Dolichyl phosphate + H+ + GDP-mannose ⇌ Dolichyl phosphate D-mannose + GDP  (cytosol)
   Genes: nph:NP_4658A or mag:amb1082

ribose phosphorylation
1. D-Ribose Pyranase, EC 5.-.-.-, 5.4.99.-, 5.4.99.62
   Ribose ⇌ beta-D-Ribofuranose  (cytosol)
   Genes: efc:EFAU004_00441

Penicillin and cephalosporin biosynthesis
1. Cephalosporin-C acetylhdrolase, EC 3.1.1.41
   Cephalosporin C + H2O ⇌ Deacetylcephalosporin C + Acetate + H+  (cytosol)
   Genes: bcoh:BC6307_05935

Limonene and pinene degradation
1. 4-isopropenyl-7-methyloxepan-2-one lactonohydrolase, EC 3.1.1.83
   (4S,7R)-4-Isopropenyl-7-methyl-2-oxo-oxepanone + H2O → (3S)-6-Hydroxy-3-isopropenyl-heptanoate + H+  (cytosol)
   Genes: lmoi:VV02_16325
2. Perillyl-alcohol:NAD+ oxidoreductase, EC 1.1.1.144
   Perillyl alcohol + NAD ⇌ Perillaldehyde + NADH + H+  (cytosol)
   Genes: ag:AAC25032

Caprolactam degradation
1. epsilon-Caprolactone lactonohydrolase, EC 3.1.1.-, 3.1.1.17
   2-Oxepanone + H2O → 6-Hydroxyhexanoate + H+  (cytosol)
   Genes: lmoi:VV02_16325
2. N-cyclohexylformamide hydro-lyase, EC 4.2.1.103
   N-Cyclohexylformamide + H+ ⇌ Cyclohexyl isocyanide + H2O  (cytosol)
   Genes: sip:N597_07555

Synthesis and degradation of ketone bodies
1. Hydroxymethylglutaryl Coa Synthase, Mitochondrial, EC 2.3.3.10, 4.1.3.5
   Acetoacetyl-CoA + H2O + Acetyl-CoA → CoA + H+ + HMG-CoA  (cytosol)
   Genes: efc:EFAU004_01240

Steroid hormone biosynthesis
1. Estrone 3-sulfate sulfohydrolase, EC 3.1.6.1, 3.1.6.2
   Estrone 3-sulfate + H2O → Estrone + Sulfate + H+  (cytosol)
   Genes: vir:X953_15095

Histidine metabolism
1. HISTIDPHOS-RXN, EC 3.1.3.15
   L-histidinol-phosphate + H2O → L-Histidinol + Phosphate  (cytosol)
   Genes: efau:EFAU085_p1046

Glycosphingolipid biosynthesis - ganglio series
1. N-Acetyl-D-galactosaminyl-(N-acetylneuraminyl)-D-galactosyl-D- glucosylceramide N-acetylhexosaminohydrolase, EC 3.2.1.52
   GM2 + H2O ⇌ N-Acetyl-beta-D-galactosamine + GM3  (cytosol)
   Genes: vig:BKP57_05100

Fluorobenzoate degradation
1. 5-fluoromuconolactone lactonohydrolase, EC 3.1.1.45
   5-Fluoromuconolactone + H2O ⇌ F- + 2 H+ + Maleylacetate  (cytosol)
   Genes: llu:AKJ09_01258
2. 4-fluoromuconolactone lactonohydrolase, EC 3.1.1.45
   4-Fluoromuconolactone + H2O ⇌ 2 H+ + F- + Maleylacetate  (cytosol)
   Genes: llu:AKJ09_01258

Biosynthesis of vancomycin group antibiotics
1. rxn04482
   (S)-4-Hydroxymandelate + FMN ⇌ 4-Hydroxybenzoylformate + FMNH2  (cytosol)
   Genes: mrm:A7982_09601

unsaturated, even numbered fatty acid beta-oxidation
1. Atech2, EC 4.2.1.119, 4.2.1.17, 4.2.1.55
   3-Hydroxybutanoyl-CoA ⇌ H2O + Crotonyl-CoA  (cytosol)
   Genes: dex:HWD60_13890

superpathway of cytosolic glycolysis (plants), pyruvate dehydrogenase and TCA cycle
1. 2-Oxoglutarate dehydrogenase complex, EC 1.2.1.M9, 1.2.4.2, 1.8.1.4
   NAD + CoA + 2-Oxoglutarate ⇌ NADH + CO2 + Succinyl-CoA  (cytosol)
   Genes: efc:EFAU004_01091

beta-alanine biosynthesis II
1. Propionate--Coa Ligase, EC 6.2.1.1, 6.2.1.17
   ATP + CoA + Propionate → PPi + AMP + H+ + Propionyl-CoA  (cytosol)
   Genes: tsc:TSC_c07440 or llm:llmg_0627

rubber biosynthesis
1. Farnesyl Diphosphate:Isopentenyl Diphosphate Farnesyl Cistransferase, EC 2.5.1.-
   Isopentenyldiphosphate + Farnesyldiphosphate → trans,trans,cis-Geranylgeranyl diphosphate + PPi + H+  (cytosol)

poly(ribitol phosphate) wall teichoic acid biosynthesis I (B. subtilis)
1. Udp-N-Acetyl-D-Mannosamine:N-Acetyl-Beta-D-Glucosaminyldiphosphoundecaprenol Beta-1,4-N-Acetylmannosaminyltransferase, EC 2.4.1.187
   Undecaprenyl diphospho N-acetyl-glucosamine + UDP-N-acetyl-D-mannosamine → N-Acetyl-beta-D-mannosaminyl-1,4-N-acetyl-D- glucosaminyldiphosphoundecaprenol + UDP  (cytosol)

L-lysine biosynthesis I
1. L-Aspartate-4-Semialdehyde Hydro-Lyase (Adding Pyruvate And Cyclizing), EC 4.2.1.52
   Pyruvate + L-Aspartate4-semialdehyde → Dihydrodipicolinate + 2 H2O + H+  (cytosol)

iron reduction and absorption
1. RXN-9458.ce
   2 Fe2+ [extracellular] → 2 Fe2+ [cytosol]

palmitate biosynthesis I (animals and fungi)
1. Trans Hexadecenoyl-[Acp] Reductase (Nadph, B-Specific), EC 1.3.1.10, 1.3.1.39
   NADPH + H+ + (2E)-Hexadecenoyl-[acp] → NADP + Palmitoyl-ACP  (cytosol)

C4 photosynthetic carbon assimilation cycle, NAD-ME type
1. L-aspartate transport via diffusion (extracellular to periplasm)
   L-Aspartate [extracellular] → L-Aspartate [cytosol]